One subsystem of SRR9205972.asm1 (Gibbons-Lab/2021_microbiome_course_data), a genome-scale metabolic model of an organism or community that the file does not name: 5 reactions and 5 genes.
The model file names no subsystems; reactions are grouped by the subsystem or pathway that their identifiers have in BiGG, VMH, KEGG or MetaCyc, so a group may be only a fragment of its pathway.

1. L Alaninylglutamate  LalaLglu  transport via ABC system  periplasm
   L-alanine-L-glutamate [periplasm] + ATP [cytosol] + H2O [cytosol] => L-alanine-L-glutamate [cytosol] + ADP [cytosol] + H+ [cytosol] + Phosphate [cytosol]
   Genes: k141_6_28

2. Carnosine transport via ABC system  periplasm
   ATP [cytosol] + L-Carnosine [periplasm] + H2O [cytosol] => ADP [cytosol] + L-Carnosine [cytosol] + H+ [cytosol] + Phosphate [cytosol]
   Genes: k141_6_28

3. Phenylacetaldehyde transport via ABC system  periplasm
   ATP [cytosol] + H2O [cytosol] + Phenylacetaldehyde [periplasm] => ADP [cytosol] + H+ [cytosol] + Phenylacetaldehyde [cytosol] + Phosphate [cytosol]
   Genes: k141_15_11

4. Urea transport via ABC system (periplasm)
   ATP [cytosol] + H2O [cytosol] + Urea [periplasm] => ADP [cytosol] + H+ [cytosol] + Phosphate [cytosol] + Urea [cytosol]
   Genes: (k141_32_70 and k141_49_26) or (k141_49_26 and k141_54_88)

5. Pentanesulfonate transport via ABC system  periplasm
   ATP [cytosol] + H2O [cytosol] + Pentanesulfonate [periplasm] => ADP [cytosol] + H+ [cytosol] + Pentanesulfonate [cytosol] + Phosphate [cytosol]
   Genes: k141_49_26

Genes: k141_6_28, k141_15_11, k141_32_70, k141_49_26, k141_54_88

Subsystem: Transport, ABC system